Glycerophospholipid metabolism in Lactiplantibacillus plantarum
Subsystem of Lactobacillus plantarum strain MF1298 (Tjmoutinho/Lactobacillus), a genome-scale metabolic model of Lactiplantibacillus plantarum. It holds 10 reactions and 11 genes.
The model file names no subsystems; reactions are grouped by the subsystem or pathway that their identifiers have in BiGG, VMH, KEGG or MetaCyc, so a group may be only a fragment of its pathway.

- H2O + Glycerophosphocholine => H+ + Glycerol-3-phosphate + Choline in the cytosol. sn-Glycero-3-phosphocholine glycerophosphohydrolase (EC 3.1.4.2, 3.1.4.46), encoded by 1590_._323_._peg_._1061 or 1590_._323_._peg_._1311 or 1590_._323_._peg_._2167.
- O2 + Glycerol-3-phosphate => H2O2 + Glycerone-phosphate in the cytosol. sn-Glycerol-3-phosphate:oxygen 2-oxidoreductase (EC 1.1.3.21), encoded by 1590_._323_._peg_._331.
- NADP + Glycerol-3-phosphate <=> NADPH + H+ + Glycerone-phosphate in the cytosol. sn-Glycerol-3-phosphate:NADP+ 2-oxidoreductase (EC 1.1.1.94), encoded by 1590_._323_._peg_._592 or 1590_._323_._peg_._592.
- NAD + Glycerol-3-phosphate <=> NADH + H+ + Glycerone-phosphate in the cytosol. sn-Glycerol-3-phosphate:NAD+ 2-oxidoreductase (EC 1.1.1.8, 1.1.1.94), encoded by 1590_._323_._peg_._592 or 1590_._323_._peg_._592.
- Glycerone-phosphate + Acyl-CoA <=> CoA + Acylglycerone phosphate in the cytosol. Acyl-CoA:glycerone-phosphate O-acyltransferase (EC 2.3.1.42), encoded by 1590_._323_._peg_._2133.
- H2O + Glycerophosphoethanolamine <=> H+ + Glycerol-3-phosphate + Aminoethanol in the cytosol. sn-Glycero-3-phosphoethanolamine glycerophosphohydrolase (EC 3.1.4.2, 3.1.4.46), encoded by 1590_._323_._peg_._1061 or 1590_._323_._peg_._1311 or 1590_._323_._peg_._2167.
- CTP + Glycerol-3-phosphate <=> PPi + CDPglycerol in the cytosol. CTP:sn-glycerol-3-phosphate cytidylyltransferase (EC 2.7.7.39), encoded by 1590_._323_._peg_._231 or 1590_._323_._peg_._998.
- Aminoethanol <=> NH3 + Acetaldehyde in the cytosol. ethanolamine ammonia-lyase (acetaldehyde-forming) (EC 4.3.1.7), encoded by 1590_._323_._peg_._2774.
- ATP + Choline <=> ADP + H+ + Phosphocholine in the cytosol. ATP:choline phosphotransferase (EC 2.7.1.32), encoded by 1590_._323_._peg_._1449.
- CTP + Phosphoethanolamine <=> PPi + CDPethanolamine in the cytosol. CTP:ethanolamine-phosphate cytidylyltransferase (EC 2.7.7.14), encoded by 1590_._323_._peg_._1269.